PS_utrecht_gapfilled_RCH2-N-Acetyl-D-glucosamine (NJPBioInfoProjects/bf768_final_project_psimiae_database): Reactions with no subsystem
Organism: an organism or community that the file does not name
30 reactions and 12 genes.

reaction | equation | compartment | EC | gene rule | PMID
DNA replication | → DNA replication | cytosol | - | PS417_25385 and PS417_22260 | -
GramNegativeBiomass auto biomass | 0.200831 L-Aspartate + 0.135407 GTP + 0.0127143 TTP + 0.00280616 Riboflavin + DNA replication + 0.00280616 Cl- + 0.00280616 FMN + 0.00280616 FAD + 0.0193237 dGTP + 0.00280616 BIOT + 0.00280616 Sulfate + 0.00280616 Ca2+ + 0.00280616 ACP + 0.00280616 Pyridoxal phosphate + 0.00280616 NADP + 0.219088 L-Glutamine + 0.00280616 Cu2+ + 0.00280616 Ubiquinone-8 + 0.00280616 fe3 + 0.00280616 5-Methyltetrahydrofolate + 0.120677 L-Tyrosine + 0.00280616 Putrescine + 0.00280616 2-Demethylmenaquinone 8 + 0.0250106 Bactoprenyl diphosphate + 0.352233 L-Valine + 0.00280616 K+ + 0.00280616 GSH + 0.00280616 Tetrahydrofolate + Protein biosynthesis + 0.241799 L-Isoleucine + 0.0841036 CTP + 0.00280616 UDP-N-acetylglucosamine + 0.0250106 Peptidoglycan polymer (n subunits) + 0.0311453 phosphatidylethanolamine dioctadecanoyl + 0.285438 L-Lysine + 0.00280616 Calomide + 0.00280616 Menaquinone 8 + 0.127801 L-Methionine + 0.00280616 NAD + 0.00280616 Mg + 0.0193237 dCTP + 0.00280616 Siroheme + 0.0311453 Stearoylcardiolipin (B. subtilis) + 0.200831 L-Asparagine + 0.211073 L-Threonine + 0.179456 L-Serine + 0.00280616 Spermidine + 0.00280616 Co2+ + 0.50987 Glycine + 0.0250106 core oligosaccharide lipid A + 0.154519 L-Phenylalanine + 0.427934 L-Alanine + 0.184355 L-Proline + 0.0792636 L-Histidine + 0.00280616 Mn2+ + 0.246697 L-Arginine + 0.00280616 S-Adenosyl-L-methionine + 0.0761465 L-Cysteine + 0.00280616 TPP + 0.00280616 10-Formyltetrahydrofolate + 0.0311453 Phosphatidylglycerol dioctadecanoyl + 0.00280616 CoA + 40.1102 ATP + 0.219088 L-Glutamate + RNA transcription + 0.00280616 Fe2+ + 0.0127143 dATP + 0.00280616 Heme + 0.0908319 UTP + 35.5403 H2O + 0.375389 L-Leucine + 0.0472019 L-Tryptophan + 0.00280616 Zn2+ → 40 H+ + 0.484594 PPi + 0.0250106 Peptidoglycan polymer (n-1 subunits) + 40 ADP + 0.00280616 apo-ACP + Biomass + 39.9972 Phosphate + 0.00280616 Dimethylbenzimidazole + 0.00280616 Cobinamide | cytosol | - | - | -
Peptidoglycan subunit synthesis | Undecaprenyl-diphospho-N-acetylmuramoyl--N-acetylglucosamine-L-ala-D-glu-meso-2-6-diaminopimeloyl-D-ala-D-ala + Peptidoglycan polymer (n-1 subunits) → Bactoprenyl diphosphate + Peptidoglycan polymer (n subunits) | cytosol | - | - | -
Protein biosynthesis | → Protein biosynthesis | cytosol | - | PS417_06295 | -
3-Oxooctodecanoyl-ACP:malonyl-[acyl-carrier-protein] C-acyltransferase (decarboxylating) | hexadecanoyl-acp + Malonyl-acyl-carrierprotein- → CO2 + ACP + 3-Oxooctodecanoyl-ACP | cytosol | 2.3.1.0 | PS417_02120 and PS417_02045 and PS417_20570 and PS417_08975 and PS417_21430 and PS417_13680 and PS417_02030 | -
[Acyl-carrier-protein] acetyltransferase | Myristoyl-CoA + ACP → CoA + Myristoyl-ACP | cytosol | - | - | -
rxn04132 | H2O + 5-Hydroxyisourate → CO2 + H+ + (R)-Allantoin | cytosol | - | - | -
rxn04133 | H2O + 5-Hydroxyisourate → CO2 + H+ + Allantoin | cytosol | - | - | -
RXN-13329 | NH3 + Glyoxalate → H2O + Iminoglycine | cytosol | - | - | -
acetyl-phosphate ammonia:thioredoxin disulfide oxidoreductase(glycine-forming) | Acetylphosphate + H2O + trdox + NH3 → Phosphate + H+ + Glycine + trdrd | cytosol | 1.21.4.2 | - | -
Threonine dehydrogenase | Acetate + Glycine + 2 H+ + NADH → NAD + L-Threonine + H2O | cytosol | - | - | -
2-octaprenylphenol hydroxylase | 2 2-Octaprenylphenol + O2 → 2 2-Octaprenyl-6-hydroxyphenol | cytosol | - | - | -
phosphoribosylaminoimidazole carboxylase (ATP-dependent) | H2O + CO2 + ATP + AIR → 5'-Phosphoribosyl-4-carboxy-5-aminoimidazole + Phosphate + 2 H+ + ADP | cytosol | - | - | -
L-aspartate:NAD+ oxidoreductase (deaminating) | H+ + Oxaloacetate + NADH + NH3 → NAD + H2O + L-Aspartate | cytosol | 1.4.1.21 | - | -
L-Aspartate:ammonia ligase (ADP-forming) | NH3 + L-Aspartate + ATP → L-Asparagine + H+ + Phosphate + ADP | cytosol | 6.3.1.4 | - | -
Glucosamine-6-phosphate deaminase | D-fructose-6-phosphate + NH3 → D-Glucosamine1-phosphate + H2O | cytosol | - | - | -
stearoyl-cardiolipin synthase | 2 Phosphatidylglycerol dioctadecanoyl → Stearoylcardiolipin (B. subtilis) + Glycerol | cytosol | - | - | -
Hexadecanoyl-[acyl-carrier protein]:malonyl-CoA  C-acyltransferase | Hexadecenoyl-ACP + NADH + H+ → Palmitoyl-ACP + NAD | cytosol | - | - | -
rxn12008 | all-trans-Heptaprenyl diphosphate + Isopentenyldiphosphate → PPi + Farnesylfarnesylgeraniol + H+ | cytosol | 2.5.1.- | - | -
D-ribose aldose-ketose-isomerase | D-Ribose → D-Ribulose | cytosol | 5.3.1.20 | - | -
pyruvate ferredoxin oxidoreductase | CoA + Pyruvate + Oxidizedferredoxin → CO2 + Acetyl-CoA + Reducedferredoxin + H+ | cytosol | 1.2.7.1 | - | -
acetyl-CoA carboxylase carboxyl transferase subunit alpha | Acetyl-CoA + CO2 + H2O + ATP → ADP + Phosphate + Malonyl-CoA + 2 H+ | cytosol | - | - | -
rxn00281 | L-Alanine + Acetyl-CoA → 2-Amino-4-oxopentanoate + CoA | cytosol | 2.3.1.- | - | -
sulphite reductase | 6 H+ + 3 Reducedferredoxin + Sulfite → H2S + 3 Oxidizedferredoxin + 3 H2O | cytosol | 1.8.7.1 | - | -
Hydrogenobyrinate  <=> Hydrogenobyrinate a,c diamide | H2O + 2 ATP + 2 L-Glutamine + Hydrogenobyrinate → 2 ADP + PPi + 2 L-Glutamate + H+ + Hydrogenobyrinate diamide | cytosol | - | PS417_20060 and PS417_19700 | -
para-aminobenzoate synthetase component II | Pyruvate + L-Glutamate + H+ + ABEE → Chorismate + L-Glutamine | cytosol | - | - | -
Methyltransferase | H+ + S-Adenosyl-homocysteine + 5-Methyltetrahydropteroyltri-L-glutamate → S-Adenosyl-L-methionine + Tetrahydropteroyltri-L-glutamate | cytosol | 2.1.1.- | - | -
5-methyltetrahydropteroyltri-l-glutamate synthesis | Tetrahydropteroyltri-L-glutamate + H+ + NADH + L-Serine → Glycine + 5-Methyltetrahydropteroyltri-L-glutamate + NAD + H2O | cytosol | - | - | -
D-Sedoheptulose-7-phosphate:thiamin diphosphate glycolaldehydetransferase | ribose-5-phosphate + 2-(1,2-Dihydroxyethyl)-TPP → Sedoheptulose7-phosphate + TPP | cytosol | 2.2.1.1 | - | -
D-xylulose-5-phosphate:thiamin diphosphate glycolaldehydetransferase | D-Xylulose5-phosphate + TPP → Glyceraldehyde3-phosphate + 2-(1,2-Dihydroxyethyl)-TPP | cytosol | 2.2.1.3, 2.2.1.1 | - | -